Ligilactobacillus_salivarius_MAG_01__testmultiplegenomes.RAST.fbamodel (TheMEMOLab/SalmonMicrobialGenomeAtlas_SMGA): Exchange and demand reactions
Organism: Ligilactobacillus salivarius
97 reactions.

Boundary reactions, cytosol_0, both ways: 4-5-dihydroxy-2-3-pentanedione; Biomass.
Boundary reactions, extracellular_0, both ways: L-methionine R-oxide; Pb; Glycine; H+; Salicin; Cd2+; GLUM; D-Fructose; L-Glutamate; Na+; Cu2+; Glycerol-3-phosphate; D-Mannitol; NH3; Maltose; K+; Glycerol; Phosphate; L-Methionine; Zn2+; Sucrose; Dulcose; D-Serine; Spermidine; L-Serine; D-Methionine; L-Aspartate; N-Acetyl-D-glucosamine; Gly-Cys; Ursin; Putrescine; XAN; Riboflavin; Sorbitol; D-Alanine; Mg; L-Malate; D-Mannose; L-Lysine; fe3; Mn2+; Co2+; L-Methionine S-oxide; Cl-; 2-Oxoglutarate; Hg2+; D-Glucose; TRHL; BIOT; O2; Uracil; L-Glutamine; Methanol; CELB; Oxalate; Formate; Enterobactin; Fe-enterochlin; CO2; Methane; H2; H2O; Pyridoxal; Folate; L-Asparagine; Cbl; L-Leucine; L-Phenylalanine; Thiamin; L-Arginine; L-Proline; L-Valine; S-Adenosyl-L-methionine; L-Cysteine; L-Histidine; L-Isoleucine; Niacin; L-Tyrosine; L-Tryptophan; L-Alanine; L-Threonine; PAN; Heme; Ethanol; Sulfate; Ca2+; Chorismate; D-Arabinose; Stachyose; CoA; 4-Hydroxybenzoate; 5-Aminolevulinate; S-Ribosylhomocysteine; 1,2-Diacyl-sn-glycerol dioctadecanoyl; GTP.